Path2Models BMID000000141945: Carbon fixation pathways in prokaryotes
Organism: Waddlia chondrophila (strain ATCC VR-1470 / WSU 86-1044)
27 reactions and 38 genes.
The model assigns no subsystems; reactions are grouped by the KEGG pathway of their KEGG reaction, so a group may be only a fragment of its pathway. Arrows are two-way because the pipeline did not curate directions.

- ADP + phosphate + succinyl-CoA(5-) ⇌ CoA + succinate(2-) + ATP in the intracellular. Succinate:CoA ligase (ADP-forming) (EC 6.2.1.4, 6.2.1.5), encoded by wcw_0424 or wcw_0425.
- H(+) + succinate(2-) + FAD ⇌ H(+) + FADH2 + fumarate(2-) in the intracellular. Succinate:(acceptor) oxidoreductase (EC 1.3.5.1, 1.3.99.1), encoded by wcw_1782 or wcw_1783 or wcw_1784.
- H2O + fumarate(2-) ⇌ (S)-malate in the intracellular. (S)-malate hydro-lyase (fumarate-forming) (EC 4.2.1.2), encoded by wcw_0610 or MetaCyc_GHGA_610_MONOMER.
- H(+) + NADH(2-) + oxaloacetate ⇌ NAD(+) + (S)-malate in the intracellular. (S)-malate:NAD+ oxidoreductase (EC 1.1.1.299, 1.1.1.37, 1.1.1.38), encoded by wcw_1241 or MetaCyc_GHGA_1241_MONOMER.
- succinyl-CoA(5-) + (S)-malate ⇌ (S)-malyl-CoA + succinate(2-) in the intracellular. succinyl-CoA:malate CoA-transferase (EC 2.8.3.-), encoded by wcw_0424 or wcw_0425.
- H(+) + NADH(2-) + acetoacetyl-CoA(4-) ⇌ (S)-3-hydroxybutanoyl-CoA(4-) + NAD(+) in the intracellular. (S)-3-Hydroxybutanoyl-CoA:NAD+ oxidoreductase (EC 1.1.1.157, 1.1.1.211, 1.1.1.35), encoded by wcw_1274.
- H2O + crotonoyl-CoA(4-) ⇌ (S)-3-hydroxybutanoyl-CoA(4-) in the intracellular. (S)-3-Hydroxybutanoyl-CoA hydro-lyase (EC 4.2.1.-, 4.2.1.116, 4.2.1.17, 4.2.1.55), encoded by wcw_1274 or wcw_1473 or MetaCyc_GHGA_1274_MONOMER.
- H(+) + NADH(2-) + (6R)-5,10-methylenetetrahydrofolate ⇌ 5-methyltetrahydrofolate(2-) + NAD(+) in the intracellular. 5-methyltetrahydrofolate:NAD+ oxidoreductase (EC 1.5.1.20), no gene assigned.
- H2O + cis-aconitate(3-) ⇌ isocitrate(3-) in the intracellular. isocitrate hydro-lyase (cis-aconitate-forming) (EC 4.2.1.3), encoded by wcw_0892.
- CO(2) + 2-oxoglutarate + NADPH ⇌ NADP(+) + isocitrate(3-) in the intracellular. Isocitrate:NADP+ oxidoreductase (decarboxylating) (EC 1.1.1.42), encoded by wcw_1730.
- H(+) + malonyl-CoA(5-) + NADPH ⇌ CoA + 3-oxopropanoate + NADP(+) in the intracellular. 3-oxopropanoate:NADP+ oxidoreductase (CoA-malonylating) (EC 1.2.1.-, 1.2.1.18, 1.2.1.75), encoded by wcw_1923.
- (6R)-5,10-methylenetetrahydrofolate + NADP(+) ⇌ (6R)-5,10-methenyltetrahydrofolate + NADPH in the intracellular. 5,10-methylenetetrahydrofolate:NADP+ oxidoreductase (EC 1.5.1.5), encoded by wcw_1173 or MetaCyc_GHGA_1173_MONOMER.
- H2O + (6R)-5,10-methenyltetrahydrofolate ⇌ H(+) + 10-formyltetrahydrofolate(2-) in the intracellular. 5,10-Methenyltetrahydrofolate 5-hydrolase (decyclizing) (EC 3.5.4.9, 6.3.4.3), encoded by wcw_1173 or MetaCyc_GHGA_1173_MONOMER.
- ATP + formate + (6S)-5,6,7,8-tetrahydrofolate ⇌ 10-formyltetrahydrofolate(2-) + ADP + phosphate in the intracellular. Formate:tetrahydrofolate ligase (ADP-forming) (EC 3.5.4.9, 6.3.4.3), encoded by wcw_1655 or MetaCyc_GHGA_1173_MONOMER.
- H2O + cis-aconitate(3-) ⇌ citrate in the intracellular. citrate hydro-lyase (cis-aconitate-forming) (EC 4.2.1.3, 4.2.1.4), encoded by wcw_0892 or MetaCyc_GHGA_892_MONOMER.
- CoA + citrate + ATP ⇌ acetyl-CoA(4-) + oxaloacetate + ADP + phosphate in the intracellular. acetyl-CoA:oxaloacetate C-acetyltransferase [(pro-S)-carboxymethyl-forming, ADP-phosphorylating] (EC 2.3.3.8, 4.1.3.6), encoded by wcw_1240.
- diphosphate(3-) + AMP + acetyl-CoA(4-) ⇌ CoA + acetate + ATP in the intracellular. Acetate:CoA ligase (AMP-forming) (EC 6.2.1.1), encoded by wcw_1064 or MetaCyc_GHGA_1064_MONOMER.
- acetyl phosphate(2-) + ADP ⇌ acetate + ATP in the intracellular. ATP:acetate phosphotransferase (EC 2.7.2.1, 2.7.2.15), no gene assigned.
- CoA + acetoacetyl-CoA(4-) ⇌ 2 acetyl-CoA(4-) in the intracellular. Acetyl-CoA:acetyl-CoA C-acetyltransferase (EC 2.3.1.16, 2.3.1.9), encoded by wcw_1471.
- H(+) + malonyl-CoA(5-) + ADP + phosphate ⇌ acetyl-CoA(4-) + ATP + bicarbonate in the intracellular. Acetyl-CoA:carbon-dioxide ligase (ADP-forming) (EC 6.4.1.2), encoded by wcw_0248 or wcw_0868 or wcw_0869 or wcw_1331.
- H(+) + CO(2) + reduced ferredoxin + acetyl-CoA(4-) ⇌ CoA + oxidized ferredoxin + pyruvate in the intracellular. pyruvate:ferredoxin 2-oxidoreductase (CoA-acetylating) (EC 1.2.7.-, 1.2.7.1), encoded by wcw_0100 or wcw_0999 or wcw_1201 or wcw_1202 or wcw_1203.
- 2 H(+) + CO(2) + 2 reduced ferredoxin + succinyl-CoA(5-) ⇌ CoA + 2 oxidized ferredoxin + 2-oxoglutarate in the intracellular. 2-oxoglutarate:ferredoxin oxidoreductase (decarboxylating) (EC 1.2.7.3), encoded by wcw_0100 or wcw_0997 or wcw_0998 or wcw_0999.
- H2O + pyruvate + ATP ⇌ 2 H(+) + AMP + phosphoenolpyruvate + phosphate in the intracellular. ATP:pyruvate,water phosphotransferase (EC 2.7.9.2), encoded by wcw_1283.
- H(+) + oxaloacetate + phosphate ⇌ CO(2) + H2O + phosphoenolpyruvate in the intracellular. phosphate:oxaloacetate carboxy-lyase (adding phosphate;phosphoenolpyruvate-forming) (EC 4.1.1.31), encoded by wcw_1593.
- CoA + acetyl phosphate(2-) ⇌ acetyl-CoA(4-) + phosphate in the intracellular. acetyl-CoA:phosphate acetyltransferase (EC 2.3.1.8), encoded by MetaCyc_GHGA_926_MONOMER.
- succinyl-CoA(5-) ⇌ (R)-methylmalonyl-CoA(5-) in the intracellular. (R)-Methylmalonyl-CoA CoA-carbonylmutase (EC 5.4.99.2), encoded by wcw_0462.
- H2O + acryloyl-CoA(4-) ⇌ 3-hydroxypropanoyl-CoA(4-) in the intracellular. 3-Hydroxypropionyl-CoA hydro-lyase (EC 4.2.1.116, 4.2.1.17), encoded by wcw_1274.